Path2Models BMID000000142253: Styrene degradation
Organism: Listeria monocytogenes La111
3 reactions and 3 genes.
The model assigns no subsystems; reactions are grouped by the KEGG pathway of their KEGG reaction, so a group may be only a fragment of its pathway. Arrows are two-way because the pipeline did not curate directions.

reaction | equation | compartment | EC | gene rule | PMID
2-phenylacetamide amidohydrolase | H(+) + H2O + 2-phenylacetamide <-> H(+) + NH4(+) + phenylacetate | intracellular | 3.5.1.4 | BN418_1018 or BN418_3084 | -
R05551 | H2O + acrylamide <-> acrylate + NH4(+) | intracellular | 3.5.1.4, 3.5.1.49 | BN418_1018 or BN418_3084 | -
R05508 | (S)-lactate + acetyl-CoA(4-) <-> lactoyl-CoA(4-) + acetate | intracellular | 2.8.3.1 | BN418_2618 | -

Genes: BN418_1018, BN418_3084, BN418_2618